Polyketide sugar unit biosynthesis - Brucella suis bv. 2 Bs143CITA
KEGG pathway bsui00523
Organism: Brucella suis bv. 2 Bs143CITA (Prokaryotes > Bacteria > Alphaproteobacteria > Brucella)
Derived from the reference map by orthology, which does not show that the pathway is active here.
Class: Metabolism > Metabolism of terpenoids and polyketides

[dTDP-6-deoxy-L-Tal biosynthesis, Glc-1P => dTDP-6-deoxy-L-Tal (module M01022, partly present)]
1. D-Glucose 1-phosphate => dTDP-glucose. Reaction R02328. No gene is listed for this step.
2. dTDP-glucose => dTDP-4-oxo-6-deoxy-D-glucose. dTDP-glucose <=> dTDP-4-oxo-6-deoxy-D-glucose + H2O (R06513, EC 4.2.1.46). Catalysed by dTDP-glucose 4,6-dehydratase: BSSP1_II0795.
3. dTDP-4-oxo-6-deoxy-D-glucose <=> dTDP-4-dehydro-beta-L-rhamnose (R06514, EC 5.1.3.13). Catalysed by dTDP-4-dehydrorhamnose 3,5-epimerase: rfbC (BSSP1_II0395).
4. dTDP-4-dehydro-beta-L-rhamnose => dTDP-6-deoxy-beta-L-talose. Reaction R10190 or R02776. No gene is listed for this step.
